HT29_Zielinski_2017_core (PhysiCelldFBA/dfba_sbml_models): Urea cycle/amino group metabolism
Organism: Homo sapiens
8 reactions and 6 genes.
The model file names no subsystems; reactions are grouped by the subsystem or pathway that their identifiers have in BiGG, VMH, KEGG or MetaCyc, so a group may be only a fragment of its pathway.

1. arginase (m), EC 3.5.3.1
   L-Arginine + H2O → Ornithine + Urea  (mitochondrion)
   Genes: ARG2

2. ornithine carbamoyltransferase, irreversible, EC 2.1.3.3
   Carbamoyl phosphate + Ornithine → L-Citrulline + H+ + Phosphate  (mitochondrion)
   Genes: OTC

3. ornithine transaminase reversible (m), EC 2.6.1.13
   2-Oxoglutarate + Ornithine ⇌ L-Glutamate + L-Glutamate 5-semialdehyde  (mitochondrion)
   Genes: OAT

4. glutamate 5-kinase (m), EC 2.7.2.11
   ATP + L-Glutamate → ADP + L-Glutamate 5-phosphate  (mitochondrion)
   Genes: ALDH18A1

5. glutamate-5-semialdehyde dehydrogenase (m), EC 1.2.1.41
   L-Glutamate 5-phosphate + H+ + NADPH → L-Glutamate 5-semialdehyde + NADP+ + Phosphate  (mitochondrion)
   Genes: ALDH18A1

6. Urea transport via diffusion
   Urea [cytosol] ⇌ Urea [mitochondrion]
   Genes: AQP9

7. glycine amidinotransferase (c), EC 2.1.4.1
   L-Arginine + Glycine ⇌ Guanidinoacetate + Ornithine  (cytosol)
   Genes: GATM

8. HCO3 equilibration reaction, EC 4.2.1.1
   CO2 + H2O ⇌ H+ + Bicarbonate  (mitochondrion)